One subsystem of BU (cumbof/muODE), a genome-scale metabolic model of an organism or community that the file does not name: 6 reactions and 2 genes.

- H2O + Dodecanoyl-ACP => H+ + ACP + ddca in the cytosol. Dodecanoyl-[acyl-carrier-protein] hydrolase (EC 3.1.2.21), encoded by CP102263_1_1448 or CP102263_1_3576.
- H2O + Decanoyl-ACP => H+ + ACP + Decanoate in the cytosol. fatty-acyl-ACP hydrolase (EC 3.1.2.14), no gene assigned.
- H2O + Myristoyl-ACP => H+ + ACP + Myristic acid in the cytosol. fatty-acyl-ACP hydrolase (EC 3.1.2.14), no gene assigned.
- H2O + Octanoyl-ACP => H+ + ACP + octanoate in the cytosol. fatty-acyl-ACP hydrolase (EC 3.1.2.14), no gene assigned.
- H2O + Octadecanoyl-ACP => H+ + ACP + ocdca in the cytosol. fatty-acyl-ACP hydrolase (EC 3.1.2.14), no gene assigned.
- H2O + Stearoyl-[acyl-carrier protein] => H+ + ACP + ocdca in the cytosol. RXN-9548 (EC 3.1.2.14), no gene assigned.

Genes: CP102263_1_1448, CP102263_1_3576

Subsystem: mycobacterial sulfolipid biosynthesis